Biosynthesis of secondary metabolites - Tripterygium wilfordii (thunder duke vine) (part 3 of 4)
KEGG pathway twl01110
Organism: Tripterygium wilfordii (thunder duke vine) (Eukaryotes > Plants > Eudicots > Bittersweet family)
Genes are placed on KEGG's reference pathway by orthology. The organism may not use every step.

## Further reactions
  Acetyl-CoA <=> Malonyl-CoA. ATP + Acetyl-CoA + HCO3- <=> ADP + Orthophosphate + Malonyl-CoA (R00742, EC 6.4.1.2). Catalysed by acetyl-CoA carboxylase, biotin carboxylase subunit: 119996382; acetyl-CoA carboxylase carboxyl transferase subunit alpha: 119994974, 120012763; acetyl-CoA carboxylase carboxyl transferase subunit beta: 119981952; acetyl-CoA carboxylase biotin carboxyl carrier protein: 119990512, 119999739, 120006918, 120016585; acetyl-CoA carboxylase / biotin carboxylase 1: 120009431, 120011583.
  Acetaldehyde <=> Acetate. Acetaldehyde + NAD+ + H2O <=> Acetate + NADH + H+ (R00710, EC 1.2.1.3). Catalysed by aldehyde dehydrogenase (NAD+): 119994633, 119997415, 119999292, 120001825, 120015868, 120016818, 120017045, 120017105; aldehyde dehydrogenase family 7 member A1: 119984486.
  Acetate <=> Acetyl-CoA. ATP + Acetate + CoA <=> AMP + Diphosphate + Acetyl-CoA (R00235, EC 6.2.1.1). Catalysed by acetyl-CoA synthetase: 119993640; acetate/butyrate---CoA ligase: 119999231.
  cis-beta-D-Glucosyl-2-hydroxycinnamate <=> cis-2-Hydroxycinnamate. cis-beta-D-Glucosyl-2-hydroxycinnamate + H2O <=> cis-2-Hydroxycinnamate + D-Glucose (R04998, EC 3.2.1.21). Catalysed by beta-glucosidase: 119983172, 119983482, 119989099, 119990218, 119995986, 120002977, 120006844, 120016554, 120016555; beta-glucosidase: 119988021, 120001730, 120014901.
  p-Coumaroyl-CoA <=> p-Coumaroyl quinic acid. p-Coumaroyl-CoA + Quinate <=> CoA + p-Coumaroyl quinic acid (R07432, EC 2.3.1.133). Catalysed by shikimate O-hydroxycinnamoyltransferase: 119991898, 119993055, 119996582, 120008006.
  p-Coumaroyl quinic acid <=> Chlorogenate. p-Coumaroyl quinic acid + [Reduced NADPH---hemoprotein reductase] + Oxygen <=> Chlorogenate + [Oxidized NADPH---hemoprotein reductase] + H2O (R04342, EC 1.14.14.96). Catalysed by 5-O-(4-coumaroyl)-D-quinate 3'-monooxygenase: 119992803.
  Caffeoyl-CoA <=> Chlorogenate. Caffeoyl-CoA + Quinate <=> CoA + Chlorogenate (R01945, EC 2.3.1.133). Catalysed by shikimate O-hydroxycinnamoyltransferase: 119991898, 119993055, 119996582, 120008006.
  Very-long-chain acyl-CoA + Malonyl-CoA <=> Very-long-chain 3-oxoacyl-CoA. Very-long-chain acyl-CoA + Malonyl-CoA <=> Very-long-chain 3-oxoacyl-CoA + CO2 + CoA (R10825, EC 2.3.1.199). Catalysed by 3-ketoacyl-CoA synthase: 119980809, 119991840, 119992764, 119997314, 120002233, 120003094, 120008741, 120012185, 120013617.
  Malonyl-CoA <=> Dodecanoyl-[acyl-carrier protein]. Malonyl-CoA + Acetyl-CoA <=> Dodecanoyl-[acyl-carrier protein] (R11671). Catalysed by 3-oxoacyl-[acyl-carrier protein] reductase: 119996036, 120007570, 120017332; enoyl-[acyl-carrier protein] reductase I: 119997361; [acyl-carrier-protein] S-malonyltransferase: 119990352.
  (9Z,12Z,15Z)-Octadecatrienoic acid <=> 9(S)-HPOT. (9Z,12Z,15Z)-Octadecatrienoic acid + Oxygen <=> 9(S)-HPOT (R07864, EC 1.13.11.12). Catalysed by lipoxygenase: 119996826, 120000534.
  9(S)-HPOT <=> 9,10-EOT. 9(S)-HPOT <=> 9,10-EOT + H2O (R07865, EC 4.2.1.92). Catalysed by hydroperoxide dehydratase: 119999275, 120010130, 120010241.
  9(S)-HPOT <=> 3,6-Nonadienal + 9-Oxononanoic acid. 9(S)-HPOT <=> 9-Oxononanoic acid + 3,6-Nonadienal (R07868). Catalysed by hydroperoxide lyase: 119999261.
  13(S)-HPOT <=> 3-Hexenal + 12-Oxo-9(Z)-dodecenoic acid. 13(S)-HPOT <=> 12-Oxo-9(Z)-dodecenoic acid + 3-Hexenal (R07870). Catalysed by hydroperoxide lyase: 119999261.
  3-Hexenal <=> 3-Hexenol. 3-Hexenal + NADH + H+ <=> 3-Hexenol + NAD+ (R10783, EC 1.1.1.1). Catalysed by alcohol dehydrogenase class-P: 119993423, 120012305, 120012434.
  Mandelonitrile <=> Hydrogen cyanide. Mandelonitrile <=> Hydrogen cyanide + Benzaldehyde (R01767, EC 4.1.2.10). Catalysed by (R)-mandelonitrile lyase: 120008047, 120011473.
  L-Cysteine + Hydrogen cyanide <=> 3-Cyano-L-alanine. L-Cysteine + Hydrogen cyanide <=> Hydrogen sulfide + 3-Cyano-L-alanine (R03524, EC 4.4.1.9). Catalysed by L-3-cyanoalanine synthase/ cysteine synthase: 120003285.
  L-Aspartate <=> Oxaloacetate. L-Aspartate + 2-Oxoglutarate <=> Oxaloacetate + L-Glutamate (R00355, EC 2.6.1.1). Catalysed by aspartate aminotransferase, chloroplastic: 119993178, 119997355; aspartate aminotransferase, cytoplasmic: 119992582, 119992813, 119996230, 120005743; aspartate aminotransferase, mitochondrial: 119981724, 120012778.
  Oxaloacetate <=> Phosphoenolpyruvate. ATP + Oxaloacetate <=> ADP + Phosphoenolpyruvate + CO2 (R00341, EC 4.1.1.49). Catalysed by phosphoenolpyruvate carboxykinase (ATP): 119985670, 120011101.
  Pyruvate <=> Phosphoenolpyruvate. ATP + Pyruvate <=> ADP + Phosphoenolpyruvate (R00200, EC 2.7.1.40). Catalysed by pyruvate kinase: 119983974, 119984594, 119987043, 119989052, 119991288, 119993081, 119993545, 119999009, 120002775, 120003966, 120004261, 120012226, 120013003, 120013162, 120015077, 120016993.
  Pyruvate <=> Acetyl-CoA. Pyruvate + CoA + NAD+ <=> Acetyl-CoA + CO2 + NADH + H+ (R00209, EC 1.2.1.104). Catalysed by pyruvate dehydrogenase E1 component subunit alpha: 119982167, 119983836, 119991878, 120000092, 120004521; pyruvate dehydrogenase E1 component subunit beta: 119991641, 120001092, 120007698, 120013872, 120015063; dihydrolipoyl dehydrogenase: 120012986, 120013589, 120014412, 120014718; pyruvate dehydrogenase E2 component (dihydrolipoyllysine-residue acetyltransferase): 119980117, 119991965, 119991978, 119996465, 120002902, 120003108, 120006429.
  Phenylacetothiohydroximate <=> Benzyl-desulfoglucosinolate. UDP-glucose + Phenylacetothiohydroximate <=> UDP + Desulfoglucotropeolin (R03213, EC 2.4.1.195). Catalysed by N-hydroxythioamide S-beta-glucosyltransferase: 119986735.
  Caffeate <=> Ferulate. S-Adenosyl-L-methionine + Caffeate <=> S-Adenosyl-L-homocysteine + Ferulate (R03366, EC 2.1.1.68). Catalysed by caffeic acid 3-O-methyltransferase / acetylserotonin O-methyltransferase / flavone 3'-O-methyltransferase: 119980326, 119991969, 119993419.
  5-Hydroxyconiferyl alcohol <=> Sinapyl alcohol. 5-Hydroxyconiferyl alcohol + S-Adenosyl-L-methionine <=> Sinapyl alcohol + S-Adenosyl-L-homocysteine (R06577, EC 2.1.1.68). Catalysed by caffeic acid 3-O-methyltransferase / acetylserotonin O-methyltransferase / flavone 3'-O-methyltransferase: 119980326, 119991969, 119993419.
  Sinapyl alcohol <=> Syringyl lignin (R03919, EC 1.11.1.7). Catalysed by peroxidase: 119983158, 119987394, 119988787, 119991033, 119993778, 119995218, 119995262, 119995302, 119995303, 119995369, 119995409, 119995524, 119997124, 120000889, 120001024, 120001784, 120001942, 120002899, 120006251, 120008110, 120010354, 120012328, 120013096, 120013536, 120013537, 120013850, 120014565, 120015276, 120015441, 120017271; peroxiredoxin 6: 120015686.
  Scopoletin <=> Scopolin. UDP-glucose + Scopoletin <=> UDP + Scopolin (R03594, EC 2.4.1.128). Catalysed by scopoletin glucosyltransferase: 120014897.
  Scopoletin <=> Fraxetin. Scopoletin + 2-Oxoglutarate + Oxygen <=> Fraxetin + Succinate + CO2 (R12222, EC 1.14.11.60). Catalysed by scopoletin 8-hydroxylase: 120009221.
  Fraxetin <=> Sideretin. Fraxetin + [Reduced NADPH---hemoprotein reductase] + Oxygen <=> Sideretin + [Oxidized NADPH---hemoprotein reductase] + H2O (R12223, EC 1.14.14.164). Catalysed by fraxetin 5-hydroxylase: 120000202.
  Ferulate <=> 5-Hydroxyferulic acid. Ferulate + NADPH + H+ + Oxygen <=> 5-Hydroxyferulic acid + NADP+ + H2O (R07440, EC 1.14.13.-). Catalysed by ferulate-5-hydroxylase: 120014785.
  5-Hydroxyferulic acid <=> Sinapate. S-Adenosyl-L-methionine + 5-Hydroxyferulic acid <=> S-Adenosyl-L-homocysteine + Sinapate (R02379, EC 2.1.1.68). Catalysed by caffeic acid 3-O-methyltransferase / acetylserotonin O-methyltransferase / flavone 3'-O-methyltransferase: 119980326, 119991969, 119993419.
  3,4-Dihydroxy-L-phenylalanine <=> Dopamine. 3,4-Dihydroxy-L-phenylalanine <=> Dopamine + CO2 (R02080, EC 4.1.1.28). Catalysed by aromatic-L-amino-acid/L-tryptophan decarboxylase: 119990777, 120013678, 120013766.
  Dopamine <=> 3,4-Dihydroxyphenylacetaldehyde. Dopamine + H2O + Oxygen <=> 3,4-Dihydroxyphenylacetaldehyde + Ammonia + Hydrogen peroxide (R04300, EC 1.4.3.21). Catalysed by primary-amine oxidase: 119981033, 119985177, 119987324, 120000045, 120000913, 120004509, 120015214, 120015215, 120015727.
  L-Tyrosine <=> 3-(4-Hydroxyphenyl)pyruvate. L-Tyrosine + 2-Oxoglutarate <=> 3-(4-Hydroxyphenyl)pyruvate + L-Glutamate (R00734, EC 2.6.1.1, 2.6.1.5, 2.6.1.9). Catalysed by aspartate aminotransferase, chloroplastic: 119993178, 119997355; tyrosine aminotransferase: 119981760, 119982006, 119990119, 120004586; histidinol-phosphate aminotransferase: 119992887, 119997570; aspartate aminotransferase, cytoplasmic: 119992582, 119992813, 119996230, 120005743; aspartate aminotransferase, mitochondrial: 119981724, 120012778.
  L-Tyrosine <=> Tyramine. L-Tyrosine <=> Tyramine + CO2 (R00736, EC 4.1.1.28). Catalysed by aromatic-L-amino-acid/L-tryptophan decarboxylase: 119990777, 120013678, 120013766.
  Caffeyl alcohol <=> Coniferyl alcohol. Caffeyl alcohol + S-Adenosyl-L-methionine <=> Coniferyl alcohol + S-Adenosyl-L-homocysteine (R06575, EC 2.1.1.68). Catalysed by caffeic acid 3-O-methyltransferase / acetylserotonin O-methyltransferase / flavone 3'-O-methyltransferase: 119980326, 119991969, 119993419.
  Coniferyl alcohol <=> Coniferin. UDP-glucose + Coniferyl alcohol <=> UDP + Coniferin (R02594, EC 2.4.1.111). Catalysed by coniferyl-alcohol glucosyltransferase: 120015697.
  Coniferyl alcohol <=> Guaiacyl lignin (R02596, EC 1.11.1.7). Catalysed by peroxidase: 119983158, 119987394, 119988787, 119991033, 119993778, 119995218, 119995262, 119995302, 119995303, 119995369, 119995409, 119995524, 119997124, 120000889, 120001024, 120001784, 120001942, 120002899, 120006251, 120008110, 120010354, 120012328, 120013096, 120013536, 120013537, 120013850, 120014565, 120015276, 120015441, 120017271; peroxiredoxin 6: 120015686.
  Coniferyl alcohol <=> 5-Hydroxyconiferyl alcohol. Coniferyl alcohol + NADPH + H+ + Oxygen <=> 5-Hydroxyconiferyl alcohol + NADP+ + H2O (R06573, EC 1.14.13.-). Catalysed by ferulate-5-hydroxylase: 120014785.
  Caffeic aldehyde <=> Coniferyl aldehyde. Caffeic aldehyde + S-Adenosyl-L-methionine <=> Coniferyl aldehyde + S-Adenosyl-L-homocysteine (R06574, EC 2.1.1.68). Catalysed by caffeic acid 3-O-methyltransferase / acetylserotonin O-methyltransferase / flavone 3'-O-methyltransferase: 119980326, 119991969, 119993419.
  4-Coumaryl alcohol <=> 4-Hydroxycinnamyl alcohol 4-D-glucoside. UDP-glucose + 4-Coumaryl alcohol <=> UDP + 4-Hydroxycinnamyl alcohol 4-D-glucoside (R04005, EC 2.4.1.111). Catalysed by coniferyl-alcohol glucosyltransferase: 120015697.
  4-Coumaryl alcohol <=> p-Hydroxyphenyl lignin (R04007, EC 1.11.1.7). Catalysed by peroxidase: 119983158, 119987394, 119988787, 119991033, 119993778, 119995218, 119995262, 119995302, 119995303, 119995369, 119995409, 119995524, 119997124, 120000889, 120001024, 120001784, 120001942, 120002899, 120006251, 120008110, 120010354, 120012328, 120013096, 120013536, 120013537, 120013850, 120014565, 120015276, 120015441, 120017271; peroxiredoxin 6: 120015686.
  5-O-Caffeoylshikimic acid <=> Caffeate. 5-O-Caffeoylshikimic acid + H2O <=> Caffeate + Shikimate (R10701, EC 3.1.1.-). Catalysed by caffeoylshikimate esterase: 119998243.
  Geranylgeranyl diphosphate <=> Phytyl diphosphate. Geranylgeranyl diphosphate + 3 H+ + 3 NADPH <=> Phytyl diphosphate + 3 NADP+ (R02063, EC 1.3.1.83). Catalysed by geranylgeranyl diphosphate/geranylgeranyl-bacteriochlorophyllide a reductase: 119990626, 120009962.
  Geranylgeranyl diphosphate <=> all-trans-Nonaprenyl diphosphate. Geranylgeranyl diphosphate + 5 Isopentenyl diphosphate <=> all-trans-Nonaprenyl diphosphate + 5 Diphosphate (R09251, EC 2.5.1.85). Catalysed by all-trans-nonaprenyl-diphosphate synthase: 119986060.
  (E,E)-Geranyllinalool <=> (E,E)-4,8,12-Trimethyltrideca-1,3,7,11-tetraene. (E,E)-Geranyllinalool + [Reduced NADPH---hemoprotein reductase] + Oxygen <=> (E,E)-4,8,12-Trimethyltrideca-1,3,7,11-tetraene + But-3-en-2-one + [Oxidized NADPH---hemoprotein reductase] + 2 H2O (R10562, EC 1.14.14.58). Catalysed by trimethyltridecatetraene/dimethylnonatriene synthase: 120007177.
  all-trans-Neurosporene <=> beta-Zeacarotene (R04801, EC 5.5.1.19). Catalysed by lycopene beta-cyclase: 119992599, 119998643.
  Dimethylallyl diphosphate <=> tRNA containing 6-isopentenyladenosine. Dimethylallyl diphosphate + tRNA adenine <=> Diphosphate + tRNA containing 6-isopentenyladenosine (R01122, EC 2.5.1.75). Catalysed by tRNA dimethylallyltransferase: 119988591.
  Dimethylallyl diphosphate <=> N6-(delta2-Isopentenyl)-adenosine 5'-monophosphate. Dimethylallyl diphosphate + AMP <=> Diphosphate + N6-(delta2-Isopentenyl)-adenosine 5'-monophosphate (R04038, EC 2.5.1.27). Catalysed by adenylate dimethylallyltransferase (cytokinin synthase): 119984616, 120001720, 120007094, 120011771.
  Dihydrozeatin <=> Dihydrozeatin-O-glucoside. Dihydrozeatin + UDP-glucose <=> Dihydrozeatin-O-glucoside + UDP (R08076, EC 2.4.1.-). Catalysed by UDP-glucosyltransferase 73C: 119989557.
  N6-(Delta2-Isopentenyl)-adenine <=> Adenine. N6-(Delta2-Isopentenyl)-adenine + H2O + Acceptor <=> Adenine + 3-Methyl-2-butenal + Reduced acceptor (R05708, EC 1.5.99.12). Catalysed by cytokinin dehydrogenase: 120000485, 120003143, 120006647.
  Dimethylallyl diphosphate <=> Isopentenyladenosine-5'-triphosphate. Dimethylallyl diphosphate + ATP <=> Isopentenyladenosine-5'-triphosphate + Diphosphate (R08051, EC 2.5.1.112). Catalysed by adenylate dimethylallyltransferase (cytokinin synthase): 119984616, 120001720, 120007094, 120011771.
  Dimethylallyl diphosphate <=> Isoprene. Dimethylallyl diphosphate <=> Isoprene + Diphosphate (R08199, EC 4.2.3.27). Catalysed by isoprene synthase: 119992103, 120007178.
  Dimethylallyl diphosphate <=> 1-Hydroxy-2-methyl-2-butenyl 4-diphosphate. Dimethylallyl diphosphate + 2 Oxidized ferredoxin + H2O <=> 1-Hydroxy-2-methyl-2-butenyl 4-diphosphate + 2 Reduced ferredoxin + 2 H+ (R08210, EC 1.17.7.4). Catalysed by 4-hydroxy-3-methylbut-2-en-1-yl diphosphate reductase: 119982560, 120001337.
  L-Glutamate <=> 2-Oxoglutarate. 2 L-Glutamate + NAD+ <=> L-Glutamine + 2-Oxoglutarate + NADH + H+ (R00093, EC 1.4.1.14). Catalysed by glutamate synthase (NADH): 119984320, 120003889.
  2-Oxoglutarate <=> Succinyl-CoA. 2-Oxoglutarate + CoA + NAD+ <=> Succinyl-CoA + CO2 + NADH + H+ (R08549, EC 1.2.1.105). Catalysed by dihydrolipoyl dehydrogenase: 120012986, 120013589, 120014412, 120014718; 2-oxoglutarate dehydrogenase E2 component (dihydrolipoamide succinyltransferase): 119992196, 120000541, 120007825.
  L-Glutamate <=> N-Acetyl-L-glutamate. Acetyl-CoA + L-Glutamate <=> CoA + N-Acetyl-L-glutamate (R00259, EC 2.3.1.1). Catalysed by glutamate N-acetyltransferase / amino-acid N-acetyltransferase: 119995196; amino-acid N-acetyltransferase: 120003358.
  N-Acetyl-L-glutamate <=> N-Acetyl-L-glutamate 5-phosphate. ATP + N-Acetyl-L-glutamate <=> ADP + N-Acetyl-L-glutamate 5-phosphate (R02649, EC 2.7.2.8). Catalysed by acetylglutamate kinase: 120004020.
  Protoporphyrin <=> Magnesium protoporphyrin. ATP + Protoporphyrin + Magnesium cation + H2O <=> ADP + Orthophosphate + Magnesium protoporphyrin + 2 H+ (R03877, EC 6.6.1.1). Catalysed by magnesium chelatase subunit H: 120013278; magnesium chelatase subunit D: 119985213.
  Magnesium protoporphyrin <=> Magnesium protoporphyrin monomethyl ester. S-Adenosyl-L-methionine + Magnesium protoporphyrin <=> S-Adenosyl-L-homocysteine + Magnesium protoporphyrin monomethyl ester (R04237, EC 2.1.1.11). Catalysed by magnesium-protoporphyrin O-methyltransferase: 119985269.
  Heme <=> Heme O. Heme + H2O + trans,trans-Farnesyl diphosphate <=> Heme O + Diphosphate (R07411, EC 2.5.1.141). Catalysed by heme o synthase: 119982482, 119983319.
  Heme O <=> Heme A. Heme O + H2O + 2 Acceptor <=> Heme A + 2 Reduced acceptor (R07412, EC 1.17.99.9). Catalysed by heme a synthase: 119985008.
  3-Phospho-D-glycerate <=> 3-Phospho-D-glyceroyl phosphate. ATP + 3-Phospho-D-glycerate <=> ADP + 3-Phospho-D-glyceroyl phosphate (R01512, EC 2.7.2.3). Catalysed by phosphoglycerate kinase: 119989508.
  3-Phospho-D-glycerate <=> 3-Phosphonooxypyruvate. 3-Phospho-D-glycerate + NAD+ <=> 3-Phosphonooxypyruvate + NADH + H+ (R01513, EC 1.1.1.95). Catalysed by D-3-phosphoglycerate dehydrogenase / 2-oxoglutarate reductase: 120002630, 120007329, 120009578, 120014935.
  L-Serine <=> Pyruvate. L-Serine <=> Pyruvate + Ammonia (R00220, EC 4.3.1.19). Catalysed by threonine dehydratase: 119998381.
  L-Serine <=> O-Phospho-L-serine. O-Phospho-L-serine + H2O <=> L-Serine + Orthophosphate (R00582, EC 3.1.3.3). Catalysed by phosphoserine phosphatase: 120002815, 120015369.
  O-Phospho-L-serine <=> 3-Phosphonooxypyruvate. O-Phospho-L-serine + 2-Oxoglutarate <=> 3-Phosphonooxypyruvate + L-Glutamate (R04173, EC 2.6.1.52). Catalysed by phosphoserine aminotransferase: 120013336, 120014445.
  L-Cystathionine <=> L-Homocysteine. L-Cystathionine + H2O <=> L-Homocysteine + Ammonia + Pyruvate (R01286, EC 4.4.1.13). Catalysed by cysteine-S-conjugate beta-lyase: 119998353, 120012452.
  2-(2'-Methylthio)ethylmalic acid <=> 3-(2'-Methylthio)ethylmalic acid (R08620, EC 4.2.1.170). Catalysed by 3-isopropylmalate/(R)-2-methylmalate dehydratase large subunit: 119997076, 120015762.
  2-Oxo-5-methylthiopentanoic acid <=> Homomethionine. 2-Oxo-5-methylthiopentanoic acid + L-Amino acid <=> Homomethionine + 2-Oxo acid (R08622, EC 2.6.1.-). Catalysed by branched-chain amino acid aminotransferase: 119987172, 119998666, 120008930, 120009023, 120011535, 120011537, 120011724.
  4-Methylthiobutylthiohydroximate <=> 3-Methylthiopropyl-desulfoglucosinolate. 4-Methylthiobutylthiohydroximate + UDP-glucose <=> 3-Methylthiopropyl-desulfoglucosinolate + UDP (R08668, EC 2.4.1.195). Catalysed by N-hydroxythioamide S-beta-glucosyltransferase: 119986735.
  L-Homocysteine <=> L-Methionine. 5-Methyltetrahydropteroyltri-L-glutamate + L-Homocysteine <=> Tetrahydropteroyltri-L-glutamate + L-Methionine (R04405, EC 2.1.1.14). Catalysed by 5-methyltetrahydropteroyltriglutamate--homocysteine methyltransferase: 119991325, 119991340, 120001794, 120001795, 120012878.
  L-Homocysteine <=> L-Methionine. S-Methyl-L-methionine + L-Homocysteine <=> 2 L-Methionine (R11063, EC 2.1.1.10). Catalysed by homocysteine S-methyltransferase: 119991353, 120001644, 120011028.
  2-Phospho-D-glycerate <=> Phosphoenolpyruvate. 2-Phospho-D-glycerate <=> Phosphoenolpyruvate + H2O (R00658, EC 4.2.1.11). Catalysed by enolase 1/2/3: 120001488, 120013421.
  2-Phospho-D-glycerate <=> 3-Phospho-D-glycerate (R01518, EC 5.4.2.11, 5.4.2.12). Catalysed by 2,3-bisphosphoglycerate-dependent phosphoglycerate mutase: 120009644, 120011401, 120012141; 2,3-bisphosphoglycerate-independent phosphoglycerate mutase: 119993112.
  Ammonia <=> L-Glutamine. L-Glutamine + H2O <=> L-Glutamate + Ammonia (R00256, EC 6.3.5.5). Catalysed by carbamoyl-phosphate synthase large subunit: 119991108, 120015259; carbamoyl-phosphate synthase small subunit: 120002997.
  L-Proline <=> (S)-1-Pyrroline-5-carboxylate. L-Proline + NAD+ <=> (S)-1-Pyrroline-5-carboxylate + NADH + H+ (R01248, EC 1.5.1.2). Catalysed by pyrroline-5-carboxylate reductase: 120013155.
  L-Proline <=> (S)-1-Pyrroline-5-carboxylate. L-Proline + NADP+ <=> (S)-1-Pyrroline-5-carboxylate + NADPH + H+ (R01251, EC 1.5.1.2). Catalysed by pyrroline-5-carboxylate reductase: 120013155.
  ATP + Glycerol <=> ADP + sn-Glycerol 3-phosphate (R00847, EC 2.7.1.30). Catalysed by glycerol kinase: 120011258.
  Links sn-Glycerol 3-phosphate and Glycerol. sn-Glycerol 3-phosphate + H2O <=> Glycerol + Orthophosphate (R00841, EC 3.1.3.21). Catalysed by (DL)-glycerol-3-phosphatase: 119992397.
  ADP <=> ATP. ATP + H2O <=> ADP + Orthophosphate (R00086, EC 3.6.1.15, 3.6.1.5). Catalysed by apyrase: 120001959, 120002713, 120008883; nucleoside-triphosphatase: 120016987; apyrase: 119993852, 119997726.
  Links 1-Acylglycerol and Glycerol. 1-Acylglycerol + H2O <=> Glycerol + Fatty acid (R01351, EC 3.1.1.23). Catalysed by acylglycerol lipase: 119981285, 119988082, 120005905, 120016980.
  Links D-Glyceraldehyde and D-Glycerate. D-Glyceraldehyde + NAD+ + H2O <=> D-Glycerate + NADH + H+ (R01752, EC 1.2.1.3). Catalysed by aldehyde dehydrogenase (NAD+): 119994633, 119997415, 119999292, 120001825, 120015868, 120016818, 120017045, 120017105; aldehyde dehydrogenase family 7 member A1: 119984486.
  Links Triacylglycerol and 1,2-Diacyl-sn-glycerol. Triacylglycerol + H2O <=> 1,2-Diacyl-sn-glycerol + Fatty acid (R02250, EC 3.1.1.3). Catalysed by TAG lipase / steryl ester hydrolase / phospholipase A2 / LPA acyltransferase: 119995164, 119998351.
  1,2-Diacyl-sn-glycerol <=> Phosphatidate. Phosphatidate + H2O <=> 1,2-Diacyl-sn-glycerol + Orthophosphate (R02239, EC 3.1.3.4). Catalysed by phosphatidate phosphatase LPIN: 119992925, 119999835, 120000274, 120013295; diacylglycerol diphosphate phosphatase / phosphatidate phosphatase: 119980679, 120002727, 120005355, 120016820.
  Phosphatidylethanolamine <=> Phosphatidate. Phosphatidylethanolamine + H2O <=> Ethanolamine + Phosphatidate (R02051, EC 3.1.4.4). Catalysed by phospholipase D1/2: 119980407, 119982174, 119982442, 119987020, 119996426, 119999914, 120000228, 120008868, 120010325, 120010960, 120011809, 120015080; phospholipase D3/4: 119997935.
  Phosphatidylcholine <=> Phosphatidate. Phosphatidylcholine + H2O <=> Phosphatidate + Choline (R01310, EC 3.1.4.4). Catalysed by phospholipase D1/2: 119980407, 119982174, 119982442, 119987020, 119996426, 119999914, 120000228, 120008868, 120010325, 120010960, 120011809, 120015080; phospholipase D3/4: 119997935.
  Phosphatidate <=> 1-Acyl-sn-glycerol 3-phosphate. Phosphatidate + CoA <=> 1-Acyl-sn-glycerol 3-phosphate + Acyl-CoA (R02241, EC 2.3.1.51). Catalysed by 1-acyl-sn-glycerol-3-phosphate acyltransferase: 120015177; lysophospholipid acyltransferase: 120015911; TAG lipase / steryl ester hydrolase / phospholipase A2 / LPA acyltransferase: 119995164, 119998351.
  Phosphatidylcholine <=> 1,2-Diacyl-sn-glycerol. Phosphatidylcholine + H2O <=> 1,2-Diacyl-sn-glycerol + Choline phosphate (R01312, EC 3.1.4.3). Catalysed by phospholipase C: 119986005, 120001300.
  1,2-Diacyl-sn-glycerol <=> Phosphatidate. ATP + 1,2-Diacyl-sn-glycerol <=> ADP + Phosphatidate (R02240, EC 2.7.1.107). Catalysed by diacylglycerol kinase (ATP): 119981044, 119989608, 119996172, 120000007, 120013125.
  Links 1,2-Diacyl-sn-glycerol and Triacylglycerol. Phospholipid + 1,2-Diacyl-sn-glycerol <=> Lysophospholipid + Triacylglycerol (R05333, EC 2.3.1.158). Catalysed by phospholipid:diacylglycerol acyltransferase: 119993493.
  Links Triacylglycerol and 1,2-Diacyl-sn-glycerol. Triacylglycerol + CoA <=> 1,2-Diacyl-sn-glycerol + Acyl-CoA (R02251, EC 2.3.1.20). Catalysed by diacylglycerol O-acyltransferase 2, plant: 120012048; diacylglycerol O-acyltransferase 3, plant: 120013472.
  Links 1,2-Diacyl-sn-glycerol and Sulfoquinovosyldiacylglycerol. UDP-6-sulfoquinovose + 1,2-Diacyl-sn-glycerol <=> Sulfoquinovosyldiacylglycerol + UDP (R06867). Catalysed by sulfoquinovosyltransferase: 119999158.
  Phosphatidylcholine <=> (9Z,12Z,15Z)-Octadecatrienoic acid. Phosphatidylcholine + H2O <=> 1-Acyl-sn-glycero-3-phosphocholine + (9Z,12Z,15Z)-Octadecatrienoic acid (R07859, EC 3.1.1.4). Catalysed by secretory phospholipase A2: 120006318; TAG lipase / steryl ester hydrolase / phospholipase A2 / LPA acyltransferase: 119995164, 119998351.
  Phosphatidylcholine <=> (9Z,12Z,15Z)-Octadecatrienoic acid. Phosphatidylcholine + H2O <=> 2-Acyl-sn-glycero-3-phosphocholine + (9Z,12Z,15Z)-Octadecatrienoic acid (R07860, EC 3.1.1.32). Catalysed by phospholipase A1: 120003240.
  Phosphatidylethanolamine <=> 1,2-Diacyl-sn-glycerol. Phosphatidylethanolamine + H2O <=> 1,2-Diacyl-sn-glycerol + Ethanolamine phosphate (R02052, EC 3.1.4.3). Catalysed by phospholipase C: 119986005, 120001300.
  Phosphatidyl-N-methylethanolamine <=> Phosphatidyl-N-dimethylethanolamine. S-Adenosyl-L-methionine + Phosphatidyl-N-methylethanolamine <=> S-Adenosyl-L-homocysteine + Phosphatidyl-N-dimethylethanolamine (R03424, EC 2.1.1.71). Catalysed by phosphatidyl-N-methylethanolamine N-methyltransferase: 119992288.
  Phosphatidyl-N-dimethylethanolamine <=> Phosphatidylcholine. S-Adenosyl-L-methionine + Phosphatidyl-N-dimethylethanolamine <=> S-Adenosyl-L-homocysteine + Phosphatidylcholine (R01320, EC 2.1.1.71). Catalysed by phosphatidyl-N-methylethanolamine N-methyltransferase: 119992288.
  Phosphatidylethanolamine <=> 1,2-Diacyl-sn-glycerol. CDP-ethanolamine + 1,2-Diacyl-sn-glycerol <=> CMP + Phosphatidylethanolamine (R02057, EC 2.7.8.1). Catalysed by ethanolaminephosphotransferase: 120002429, 120012521.
  ADP <=> ATP. ATP + NDP <=> ADP + Nucleoside triphosphate (R00331, EC 2.7.4.6). Catalysed by nucleoside-diphosphate kinase: 119981066, 119981721, 119984076, 119986115, 119987215.
  L-Ornithine <=> L-Glutamate 5-semialdehyde. L-Ornithine + 2-Oxoglutarate <=> L-Glutamate 5-semialdehyde + L-Glutamate (R00667, EC 2.6.1.13). Catalysed by ornithine--oxo-acid transaminase: 120014449.
  N-Acetyl-L-glutamate 5-semialdehyde <=> N-Acetyl-L-glutamate 5-phosphate. N-Acetyl-L-glutamate 5-semialdehyde + Orthophosphate + NADP+ <=> N-Acetyl-L-glutamate 5-phosphate + NADPH + H+ (R03443, EC 1.2.1.38). Catalysed by N-acetyl-gamma-glutamyl-phosphate reductase: 120001437.
  L-Ornithine <=> Putrescine. L-Ornithine <=> Putrescine + CO2 (R00670, EC 4.1.1.17). Catalysed by ornithine decarboxylase: 120008841, 120008842, 120008944, 120010461.
  N-Methylputrescine <=> 1-Methylpyrrolinium. N-Methylputrescine + Oxygen + H+ <=> 1-Methylpyrrolinium + Hydrogen peroxide + Ammonia (R04027, EC 1.4.3.21). Catalysed by primary-amine oxidase: 119981033, 119985177, 119987324, 120000045, 120000913, 120004509, 120015214, 120015215, 120015727.
  S-Adenosylmethioninamine + Putrescine <=> Spermidine. S-Adenosylmethioninamine + Putrescine <=> 5'-Methylthioadenosine + Spermidine (R01920, EC 2.5.1.16). Catalysed by spermidine synthase: 119983368, 119985900, 119999310, 119999707, 120007721.
  sn-Glycerol 3-phosphate <=> Glycerone phosphate. sn-Glycerol 3-phosphate + NAD+ <=> Glycerone phosphate + NADH + H+ (R00842, EC 1.1.1.8). Catalysed by glycerol-3-phosphate dehydrogenase (NAD+): 120000423, 120013821.
  sn-Glycerol 3-phosphate <=> 1-Acyl-sn-glycerol 3-phosphate. sn-Glycerol 3-phosphate + Acyl-CoA <=> 1-Acyl-sn-glycerol 3-phosphate + CoA (R00851, EC 2.3.1.15). Catalysed by glycerol-3-phosphate O-acyltransferase 3/4: 120001965; glycerol-3-phosphate acyltransferase: 119983790, 119991484, 120005381.
  sn-Glycerol 3-phosphate <=> 2-Acyl-sn-glycerol 3-phosphate. sn-Glycerol 3-phosphate + Acyl-CoA <=> 2-Acyl-sn-glycerol 3-phosphate + CoA (R06872, EC 2.3.1.198). Catalysed by glycerol-3-phosphate acyltransferase: 119983790, 119991484, 120005381.
  D-Ribulose 5-phosphate <=> D-Xylulose 5-phosphate (R01529, EC 5.1.3.1). Catalysed by ribulose-phosphate 3-epimerase: 119999409, 120016703.
  4-Hydroxy-3-polyprenylbenzoate <=> 3,4-Dihydroxy-5-polyprenylbenzoate. 4-Hydroxy-3-polyprenylbenzoate + 2 Reduced [2Fe-2S] ferredoxin + Oxygen + 2 H+ <=> 3,4-Dihydroxy-5-polyprenylbenzoate + 2 Oxidized [2Fe-2S] ferredoxin + H2O (R08770, EC 1.14.15.45). Catalysed by 4-hydroxy-3-polyprenylbenzoate 5-hydroxylase / 2-methoxy-6-polyprenylphenol 4-hydroxylase: 120013600.
  3,4-Dihydroxy-5-polyprenylbenzoate <=> 3-Methoxy-4-hydroxy-5-polyprenylbenzoate. 3,4-Dihydroxy-5-polyprenylbenzoate + S-Adenosyl-L-methionine <=> 3-Methoxy-4-hydroxy-5-polyprenylbenzoate + S-Adenosyl-L-homocysteine (R08771, EC 2.1.1.114). Catalysed by polyprenyldihydroxybenzoate methyltransferase / 3-demethylubiquinol 3-O-methyltransferase: 120016006.
  3-Methoxy-4-hydroxy-5-polyprenylbenzoate <=> 2-Polyprenyl-6-methoxyphenol. 3-Methoxy-4-hydroxy-5-polyprenylbenzoate <=> 2-Polyprenyl-6-methoxyphenol + CO2 (R08772, EC 4.1.1.130). Catalysed by 4-hydroxy-3-methoxy-5-polyprenylbenzoate decarboxylase: 119991223.
  2-Polyprenyl-6-methoxyphenol <=> 2-Polyprenyl-6-methoxy-1,4-benzoquinone. 2-Polyprenyl-6-methoxyphenol + Oxygen <=> 2-Polyprenyl-6-methoxy-1,4-benzoquinone + H2O (R08773, EC 1.14.13.-). Catalysed by 4-hydroxy-3-polyprenylbenzoate 5-hydroxylase / 2-methoxy-6-polyprenylphenol 4-hydroxylase: 120013600.
  2-Polyprenyl-3-methyl-5-hydroxy-6-methoxy-1,4-benzoquinone <=> Ubiquinone. 2-Polyprenyl-3-methyl-5-hydroxy-6-methoxy-1,4-benzoquinone + S-Adenosyl-L-methionine <=> Ubiquinone + S-Adenosyl-L-homocysteine (R08781, EC 2.1.1.64). Catalysed by polyprenyldihydroxybenzoate methyltransferase / 3-demethylubiquinol 3-O-methyltransferase: 120016006.
  Indolylmethylthiohydroximate <=> Indolylmethyl-desulfoglucosinolate. Indolylmethylthiohydroximate + UDP-glucose <=> Indolylmethyl-desulfoglucosinolate + UDP (R08164, EC 2.4.1.195). Catalysed by N-hydroxythioamide S-beta-glucosyltransferase: 119986735.
  D-Fructose 6-phosphate <=> D-Fructose 1,6-bisphosphate. ATP + D-Fructose 6-phosphate <=> ADP + D-Fructose 1,6-bisphosphate (R00756, EC 2.7.1.11). Catalysed by 6-phosphofructokinase 1: 119985792, 119995366, 119996636, 119997394, 120005564, 120007057, 120012760.
  D-Fructose 1,6-bisphosphate <=> Glycerone phosphate + D-Glyceraldehyde 3-phosphate (R01068, EC 4.1.2.13). Catalysed by fructose-bisphosphate aldolase, class I: 119982008, 119985415, 119991177, 119993409, 119998698, 120002438, 120002835, 120013352, 120013440.
  D-Glyceraldehyde 3-phosphate <=> Glycerone phosphate (R01015, EC 5.3.1.1). Catalysed by triosephosphate isomerase (TIM): 119991067, 119991716, 120001285, 120002809, 120007955.
  D-Glyceraldehyde 3-phosphate <=> 3-Phospho-D-glyceroyl phosphate. D-Glyceraldehyde 3-phosphate + Orthophosphate + NAD+ <=> 3-Phospho-D-glyceroyl phosphate + NADH + H+ (R01061, EC 1.2.1.12). Catalysed by glyceraldehyde 3-phosphate dehydrogenase (phosphorylating): 119984988, 119989551, 119989756, 119991749, 120000568, 120006813.
  D-Ribose 5-phosphate <=> 5-Phospho-alpha-D-ribose 1-diphosphate. ATP + D-Ribose 5-phosphate <=> AMP + 5-Phospho-alpha-D-ribose 1-diphosphate (R01049, EC 2.7.6.1). Catalysed by ribose-phosphate pyrophosphokinase: 119983651, 119986633, 120017065.
  D-Ribose 5-phosphate <=> D-Ribulose 5-phosphate (R01056, EC 5.3.1.6). Catalysed by ribose 5-phosphate isomerase A: 119991630.
  D-Fructose 6-phosphate <=> D-Fructose 1,6-bisphosphate. D-Fructose 1,6-bisphosphate + H2O <=> D-Fructose 6-phosphate + Orthophosphate (R00762, EC 3.1.3.11). Catalysed by fructose-1,6-bisphosphatase I: 119982142, 119983591, 119984053, 119988575, 119998413.
  D-Fructose 6-phosphate <=> D-Fructose 1,6-bisphosphate. Diphosphate + D-Fructose 6-phosphate <=> Orthophosphate + D-Fructose 1,6-bisphosphate (R00764, EC 2.7.1.90). Catalysed by diphosphate-dependent phosphofructokinase: 119989990, 119990860, 119999228, 120010332.
  2-Oxoadipate <=> Glutaryl-CoA. 2-Oxoadipate + CoA + NAD+ <=> Glutaryl-CoA + CO2 + NADH + H+ (R01933, EC 1.2.1.-). Catalysed by dihydrolipoyl dehydrogenase: 120012986, 120013589, 120014412, 120014718; 2-oxoglutarate dehydrogenase E2 component (dihydrolipoamide succinyltransferase): 119992196, 120000541, 120007825.
  L-2-Aminoadipate 6-semialdehyde <=> N6-(L-1,3-Dicarboxypropyl)-L-lysine. N6-(L-1,3-Dicarboxypropyl)-L-lysine + NAD+ + H2O <=> L-Glutamate + L-2-Aminoadipate 6-semialdehyde + NADH + H+ (R02313, EC 1.5.1.9). Catalysed by alpha-aminoadipic semialdehyde synthase: 120005172, 120005358.
  N6-(L-1,3-Dicarboxypropyl)-L-lysine <=> L-Lysine. N6-(L-1,3-Dicarboxypropyl)-L-lysine + NADP+ + H2O <=> L-Lysine + 2-Oxoglutarate + NADPH + H+ (R00716, EC 1.5.1.8). Catalysed by alpha-aminoadipic semialdehyde synthase: 120005172, 120005358.
  L-2-Aminoadipate <=> L-2-Aminoadipate 6-semialdehyde. L-2-Aminoadipate 6-semialdehyde + NAD+ + H2O <=> L-2-Aminoadipate + NADH + H+ (R03102, EC 1.2.1.31). Catalysed by aldehyde dehydrogenase family 7 member A1: 119984486.
  L-2-Aminoadipate <=> L-2-Aminoadipate 6-semialdehyde. L-2-Aminoadipate 6-semialdehyde + NADP+ + H2O <=> L-2-Aminoadipate + NADPH + H+ (R03103, EC 1.2.1.31). Catalysed by aldehyde dehydrogenase family 7 member A1: 119984486.
